One subsystem of Hyphomicrobium-nitrativorans (paromita98/RECONSTRUCTION-OF-GENOME-SCALE-METABOLIC-MODEL), a genome-scale metabolic model of Hyphomicrobium nitrativorans: 3 reactions and 1 gene.

1. rxn04674, EC 2.1.1.163
   S-Adenosyl-L-methionine + Demethylphylloquinone -> H+ + S-Adenosyl-homocysteine + Vitamin K1  (cytosol)
   Genes: NC_022997_1_1574480_1573734

2. S-adenosylmethione:2-demthylmenaquinole methyltransferase (menaquinone 8), EC 2.1.1.163
   S-Adenosyl-L-methionine + 2-Demethylmenaquinol 8 -> H+ + S-Adenosyl-homocysteine + Menaquinol 8  (cytosol)
   Genes: NC_022997_1_1574480_1573734

3. RXN-9220, EC 2.1.1.163
   S-Adenosyl-L-methionine + 2-[(2E,6E,10E,14E,18E)-3,7,11,15,19,23-hexamethyltetracosa-2,6,10,14,18,22-hexaen-1-yl]naphthalene-1,4-diol -> H+ + S-Adenosyl-homocysteine + Menaquinol6  (cytosol)
   Genes: NC_022997_1_1574480_1573734

Subsystem: menaquinol-10 biosynthesis